Cardiolipin Biosynthesis CL(16:1(9Z)/18:0/22:5(7Z,10Z,13Z,16Z,19Z)/22:5(4Z,7Z,10Z,13Z,16Z)) (SMP0093102, PW094123)

Organism: Rattus norvegicus
Category: Metabolic

Description:
Cardiolipin (CL) is an important component of the inner mitochondrial membrane where it constitutes about 20% of the total lipid composition. It is essential for the optimal function of numerous enzymes that are involved in mitochondrial energy metabolism (Wikipedia). Cardiolipin biosynthesis occurs mainly in the mitochondria, but there also exists an alternative synthesis route for CDP-diacylglycerol that takes place in the endoplasmic reticulum. This second route may supplement this pathway. All membrane-localized enzymes are coloured dark green in the image. First, dihydroxyacetone phosphate (or glycerone phosphate) from glycolysis is used by the cytosolic enzyme glycerol-3-phosphate dehydrogenase [NAD(+)] to synthesize sn-glycerol 3-phosphate. Second, the mitochondrial outer membrane enzyme glycerol-3-phosphate acyltransferase esterifies an acyl-group to the sn-1 position of sn-glycerol 3-phosphate to form 1-acyl-sn-glycerol 3-phosphate (lysophosphatidic acid or LPA). Third, the enzyme 1-acyl-sn-glycerol-3-phosphate acyltransferase converts LPA into phosphatidic acid (PA or 1,2-diacyl-sn-glycerol 3-phosphate) by esterifying an acyl-group to the sn-2 position of the glycerol backbone. PA is then transferred to the inner mitochondrial membrane to continue cardiolipin synthesis. Fourth, magnesium-dependent phosphatidate cytidylyltransferase catalyzes the conversion of PA into CDP-diacylglycerol. Fifth, CDP-diacylglycerol--glycerol-3-phosphate 3-phosphatidyltransferase synthesizes phosphatidylglycerophosphate (PGP). Sixth, phosphatidylglycerophosphatase and protein-tyrosine phosphatase dephosphorylates PGP to form phosphatidylglycerol (PG). Last, cardiolipin synthase catalyzes the synthesis of cardiolipin by transferring a phosphatidyl group from a second CDP-diacylglycerol to PG. It requires a divalent metal cation cofactor.

Proteins:
Phosphatidate cytidylyltransferase (Cds2, G3V8W2); Phosphatidylglycerophosphatase and protein-tyrosine phosphatase 1 (Ptpmt1, G3V7B6); CDP-diacylglycerol--glycerol-3-phosphate 3-phosphatidyltransferase (Pgs1, D4A5W8); Cardiolipin synthase (CMP-forming) (Crls1, Q5U2V5); Glycerol-3-phosphate dehydrogenase [NAD(+)] (Gpd1l, D3ZAP9); Glycerol-3-phosphate acyltransferase 2, mitochondrial (Gpat2, D3ZI76); 1-acylglycerol-3-phosphate O-acyltransferase 1

Metabolites:
CDP-DG(16:1(9Z)/18:0); CDP-DG(22:5(7Z,10Z,13Z,16Z,19Z)/22:5(4Z,7Z,10Z,13Z,16Z)); CL(16:1(9Z)/18:0/22:5(7Z,10Z,13Z,16Z,19Z)/22:5(4Z,7Z,10Z,13Z,16Z)); Coenzyme A; Cytidine monophosphate; Cytidine triphosphate; Dihydroxyacetone phosphate; Glycerol 3-phosphate; Hydrogen Ion; LPA(16:1(9Z)/0:0); NAD; NADH; PA(16:1(9Z)/18:0); PG(16:1(9Z)/18:0); PGP(16:1(9Z)/18:0); Palmitoleyl-CoA; Phosphate; Pyrophosphate; Stearoyl-CoA; Water

Reactions and transport:
1. NADH + Dihydroxyacetone phosphate + Hydrogen Ion => NAD + Glycerol 3-phosphate; catalysed by Glycerol-3-phosphate dehydrogenase [NAD(+)], cytoplasmic (Gpd1l)
2. Palmitoleyl-CoA + Glycerol 3-phosphate => Coenzyme A + LPA(16:1(9Z)/0:0); catalysed by Glycerol-3-phosphate acyltransferase 2, mitochondrial (Gpat2)
3. Stearoyl-CoA + LPA(16:1(9Z)/0:0) => Coenzyme A + PA(16:1(9Z)/18:0); catalysed by 1-acylglycerol-3-phosphate O-acyltransferase 1
4. Transport: PA(16:1(9Z)/18:0) [Mitochondrial Outer Membrane] => PA(16:1(9Z)/18:0) [Mitochondrial Inner Membrane]
5. PA(16:1(9Z)/18:0) + Cytidine triphosphate => Pyrophosphate + CDP-DG(16:1(9Z)/18:0); catalysed by Phosphatidate cytidylyltransferase (Cds2); EC 2.7.7.41
6. CDP-DG(16:1(9Z)/18:0) + Glycerol 3-phosphate => PGP(16:1(9Z)/18:0) + Cytidine monophosphate; catalysed by CDP-diacylglycerol--glycerol-3-phosphate 3-phosphatidyltransferase (Pgs1); EC 2.7.8.5
7. PGP(16:1(9Z)/18:0) + Water => PG(16:1(9Z)/18:0) + Phosphate; catalysed by Phosphatidylglycerophosphatase and protein-tyrosine phosphatase 1 (Ptpmt1)
8. PG(16:1(9Z)/18:0) + CDP-DG(22:5(7Z,10Z,13Z,16Z,19Z)/22:5(4Z,7Z,10Z,13Z,16Z)) => Cytidine monophosphate + CL(16:1(9Z)/18:0/22:5(7Z,10Z,13Z,16Z,19Z)/22:5(4Z,7Z,10Z,13Z,16Z)); catalysed by Cardiolipin synthase (CMP-forming) (Crls1)

Linked pathways:
Glycolysis via Dihydroxyacetone phosphate